# Cardiolipin Biosynthesis CL(16:1(9Z)/18:1(9Z)/20:4(5Z,8Z,11Z,14Z)/18:0) (SMP0210128)

Organism: Homo sapiens
Category: Metabolite Pathway / Metabolic

## Description
Cardiolipin (CL) is an important component of the inner mitochondrial membrane where it constitutes about 20% of the total lipid composition. It is essential for the optimal function of numerous enzymes that are involved in mitochondrial energy metabolism (Wikipedia). Cardiolipin biosynthesis occurs mainly in the mitochondria, but there also exists an alternative synthesis route for CDP-diacylglycerol that takes place in the endoplasmic reticulum. This second route may supplement this pathway. All membrane-localized enzymes are coloured dark green in the image. First, dihydroxyacetone phosphate (or glycerone phosphate) from glycolysis is used by the cytosolic enzyme glycerol-3-phosphate dehydrogenase [NAD(+)] to synthesize sn-glycerol 3-phosphate. Second, the mitochondrial outer membrane enzyme glycerol-3-phosphate acyltransferase esterifies an acyl-group to the sn-1 position of sn-glycerol 3-phosphate to form 1-acyl-sn-glycerol 3-phosphate (lysophosphatidic acid or LPA). Third, the enzyme 1-acyl-sn-glycerol-3-phosphate acyltransferase converts LPA into phosphatidic acid (PA or 1,2-diacyl-sn-glycerol 3-phosphate) by esterifying an acyl-group to the sn-2 position of the glycerol backbone. PA is then transferred to the inner mitochondrial membrane to continue cardiolipin synthesis. Fourth, magnesium-dependent phosphatidate cytidylyltransferase catalyzes the conversion of PA into CDP-diacylglycerol. Fifth, CDP-diacylglycerol--glycerol-3-phosphate 3-phosphatidyltransferase synthesizes phosphatidylglycerophosphate (PGP). Sixth, phosphatidylglycerophosphatase and protein-tyrosine phosphatase dephosphorylates PGP to form phosphatidylglycerol (PG). Last, cardiolipin synthase catalyzes the synthesis of cardiolipin by transferring a phosphatidyl group from a second CDP-diacylglycerol to PG. It requires a divalent metal cation cofactor.

## References
PMID 16678169, PMID 21173190, PMID 22409430, PMID 18238778, PMID 16460752, PMID 24549054, PMID 7772607, PMID 14702039, PMID 17974005